Degradation of aromatic compounds - Salisediminibacterium beveridgei
KEGG pathway bbev01220
Organism: Salisediminibacterium beveridgei (Prokaryotes > Bacteria > Bacilli > Salisediminibacterium)
Genes are placed on KEGG's reference pathway by orthology. The organism may not use every step.
Class: Pathway map

Microorganisms are known to be capable of degrading diverse chemical substances including man-made chemicals in the environment that are mostly aromatic compounds. This diagram illustrates combination patterns of reaction modules for biodegradation of aromatic compounds, consisting of three main types of ring dihydroxylation modules, followed by meta- or ortho-cleavage modules, together with an optional preprocessing module for converting methyl group to carboxyl group on the aromatic ring.

## Reactions
Catechol => 2-Hydroxymuconate semialdehyde. Catechol + Oxygen <=> 2-Hydroxymuconate semialdehyde (R00816, EC 1.13.11.2). Catalysed by catechol 2,3-dioxygenase: catE (BBEV_2509).
2-Hydroxymuconate <=> gamma-Oxalocrotonate (R03966, EC 5.3.2.6). Catalysed by 4-oxalocrotonate tautomerase: BBEV_0119.
Acetaldehyde => Acetyl-CoA. Acetaldehyde + CoA + NAD+ <=> Acetyl-CoA + NADH + H+ (R00228, EC 1.2.1.10). Catalysed by acetaldehyde dehydrogenase / alcohol dehydrogenase: adhE (BBEV_1607).
4-Methylcatechol => 2-Hydroxy-5-methyl-cis,cis-muconic semialdehyde. 4-Methylcatechol + Oxygen <=> 2-Hydroxy-5-methyl-cis,cis-muconic semialdehyde (R05295, EC 1.13.11.2). Catalysed by catechol 2,3-dioxygenase: catE.
2-Hydroxy-5-methyl-cis,cis-muconate <=> 2-Oxo-5-methyl-cis-muconate (R05389, EC 5.3.2.6). Catalysed by 4-oxalocrotonate tautomerase: BBEV_0119.
2-Carboxy-2,5-dihydro-5-oxofuran-2-acetate => 2-Oxo-2,3-dihydrofuran-5-acetate. 2-Carboxy-2,5-dihydro-5-oxofuran-2-acetate <=> 2-Oxo-2,3-dihydrofuran-5-acetate + CO2 (R03470, EC 4.1.1.44). Catalysed by 4-carboxymuconolactone decarboxylase: pcaC (BBEV_0458).
2,3-Dihydroxytoluene => 2-Hydroxy-6-keto-2,4-heptadienoate. 2,3-Dihydroxytoluene + Oxygen <=> 2-Hydroxy-6-keto-2,4-heptadienoate (R04089, EC 1.13.11.2). Catalysed by catechol 2,3-dioxygenase: catE.
Phenol => 4-Hydroxybenzoate. 4-Hydroxybenzoate <=> Phenol + CO2 (R01238, EC 4.1.1.61). Catalysed by flavin prenyltransferase: pad1 (BBEV_2928).
3-Vinylcatechol => 2-Hydroxy-6-oxoocta-2,4,7-trienoate. 3-Vinylcatechol + Oxygen <=> 2-Hydroxy-6-oxoocta-2,4,7-trienoate (R05404, EC 1.13.11.2). Catalysed by catechol 2,3-dioxygenase: catE.
1-Hydroxymethylnaphthalene => 1-Naphthaldehyde. 1-Hydroxymethylnaphthalene + NAD+ <=> 1-Naphthaldehyde + NADH + H+ (R06917, EC 1.1.1.1). Catalysed by acetaldehyde dehydrogenase / alcohol dehydrogenase: adhE.
(2-Naphthyl)methanol => 2-Naphthaldehyde. (2-Naphthyl)methanol + NAD+ <=> 2-Naphthaldehyde + NADH + H+ (R06927, EC 1.1.1.1). Catalysed by acetaldehyde dehydrogenase / alcohol dehydrogenase: adhE.
